S1SBMLmodel (MolecularBioinformatics/NAD-GSMM): Glycine degradation
Organism: Homo sapiens
4 reactions and 4 genes.

reaction | equation | compartment | EC | gene rule | PMID
AOBUTDsm L-2-Amino-3-oxobutanoic acid --> Aminoacetone + CO2 | L-2-Amino-3-oxobutanoic acid + H → Aminoacetone + CO2 | unknownCompartment2 | 1.1.1.381 | COBRAProtein295 [Non-enzymatic] | -
AACTOORm MitoCore Aminoacetone + H2O + Oxygen --> Methylglyoxal + Ammonia + Hydrogen peroxide | Aminoacetone + H2O + Oxygen → Hydrogen peroxide + Methylglyoxal + Ammonia | unknownCompartment2 | 1.4.3.4 | MAOB | -
LGTHLm MitoCore Glutathione + Methylglyoxal -->(R)-S-Lactoylglutathione | Glutathione + Methylglyoxal ⇌ (R)-S-Lactoylglutathione | unknownCompartment2 | 4.4.1.5 | GLO1 | -
LDH Dm MitoCore (R)-Lactate + NAD+ --> Pyruvate + NADH + H+ | (R)-Lactate + NAD ⇌ H + NADH + Pyruvate | unknownCompartment2 | 1.1.1.28 | LDHD | -

Genes: COBRAProtein295, MAOB, GLO1, LDHD